Cardiolipin Biosynthesis CL(20:5(5Z,8Z,11Z,14Z,17Z)/18:2(9Z,12Z)/16:0/16:0) (SMP0704547)

Organism: Rattus norvegicus
Category: Metabolite Pathway / Metabolic
Propagated by homology from SMP0243053

Description:
Cardiolipin (CL) is an important component of the inner mitochondrial membrane where it constitutes about 20% of the total lipid composition. It is essential for the optimal function of numerous enzymes that are involved in mitochondrial energy metabolism (Wikipedia). Cardiolipin biosynthesis occurs mainly in the mitochondria, but there also exists an alternative synthesis route for CDP-diacylglycerol that takes place in the endoplasmic reticulum. This second route may supplement this pathway. All membrane-localized enzymes are coloured dark green in the image. First, dihydroxyacetone phosphate (or glycerone phosphate) from glycolysis is used by the cytosolic enzyme glycerol-3-phosphate dehydrogenase [NAD(+)] to synthesize sn-glycerol 3-phosphate. Second, the mitochondrial outer membrane enzyme glycerol-3-phosphate acyltransferase esterifies an acyl-group to the sn-1 position of sn-glycerol 3-phosphate to form 1-acyl-sn-glycerol 3-phosphate (lysophosphatidic acid or LPA). Third, the enzyme 1-acyl-sn-glycerol-3-phosphate acyltransferase converts LPA into phosphatidic acid (PA or 1,2-diacyl-sn-glycerol 3-phosphate) by esterifying an acyl-group to the sn-2 position of the glycerol backbone. PA is then transferred to the inner mitochondrial membrane to continue cardiolipin synthesis. Fourth, magnesium-dependent phosphatidate cytidylyltransferase catalyzes the conversion of PA into CDP-diacylglycerol. Fifth, CDP-diacylglycerol--glycerol-3-phosphate 3-phosphatidyltransferase synthesizes phosphatidylglycerophosphate (PGP). Sixth, phosphatidylglycerophosphatase and protein-tyrosine phosphatase dephosphorylates PGP to form phosphatidylglycerol (PG). Last, cardiolipin synthase catalyzes the synthesis of cardiolipin by transferring a phosphatidyl group from a second CDP-diacylglycerol to PG. It requires a divalent metal cation cofactor.

References:
PMID 15057822, PMID 22673903, PMID 15489334, PMID 15632090